Escherichia_coli (ChildrenGutMicrobialGEMs): D-Glutamine and D-glutamate metabolism
Organism: Escherichia coli
3 reactions.

1. L-Glutamate racemase (rxn00193), EC 5.1.1.3
   L-Glutamate <=> D-Glutamate  (cytosol)
   KEGG R00260

2. UDP-N-acetylmuramoyl-L-alanine:D-glutamate ligase(ADP-forming) (rxn02008), EC 6.3.2.9
   ATP + D-Glutamate + UDP-N-acetylmuramoyl-L-alanine => H+ + ADP + Phosphate + UDP-N-acetylmuramoyl-L-alanyl-D-glutamate  (cytosol)
   KEGG R02783

3. UDP-N-acetylmuramate:L-alanine ligase (ADP-forming) (rxn02286), EC 6.3.2.8
   ATP + L-Alanine + UDP-MurNAc => H+ + ADP + Phosphate + UDP-N-acetylmuramoyl-L-alanine  (cytosol)
   KEGG R03193